Path2Models BMID000000140494: Geraniol degradation
Organism: Marivirga tractuosa (strain ATCC 23168 / DSM 4126 / NBRC 15989 / NCIMB 1408 / VKM B-1430 / H-43)
4 reactions and 3 genes.
The model assigns no subsystems; reactions are grouped by the KEGG pathway of their KEGG reaction, so a group may be only a fragment of its pathway. Arrows are two-way because the pipeline did not curate directions.

reaction | equation | compartment | EC | gene rule | PMID
3-methylcrotonyl-CoA:acetyl-CoA C-acyltransferase | CoA + 5-methyl-3-oxo-4-hexenoyl-CoA <=> acetyl-CoA(4-) + 3-methylbut-2-enoyl-CoA | intracellular | 2.3.1.16 | Ftrac_1684 | -
7-methyl-3-oxo-6-octenoyl-CoA:acetyl-CoA C-acyltransferase | CoA + 7-methyl-3-oxooct-6-enoyl-CoA OK <=> acetyl-CoA(4-) + 5-methylhex-4-enoyl-CoA | intracellular | 2.3.1.-, 2.3.1.16 | Ftrac_1684 | -
3-hydroxy-5-methylhex-4-enoyl-CoA hydro-lyase | H2O + (2E)-5-methylhexa-2,4-dienoyl-CoA <=> 3-hydroxy-5-methylhex-4-enoyl-CoA | intracellular | 4.2.1.-, 4.2.1.17 | Ftrac_3721 | -
3-hydroxy-3-(4-methylpent-3-en-1-yl)glutaryl-CoA acetate-lyase (7-methyl-3-oxooct-6-enoyl-CoA-forming) | 4 H(+) + acetate + 7-methyl-3-oxooct-6-enoyl-CoA OK <=> 4 H(+) + 3-hydroxy-3-(4-methylpent-3-en-1-yl)glutaryl-CoA(5-) | intracellular | 4.1.3.26, 4.1.3.4 | Ftrac_0896 | -